Transport, Golgi Apparatus in an organism or community that the file does not name
Subsystem of Recon2.2_FBC_trimmed_final (PhysiCelldFBA/dfba_sbml_models), a genome-scale metabolic model of an organism or community that the file does not name. It holds 48 reactions and 7 genes.
The model file names no subsystems; reactions are grouped by the subsystem or pathway that their identifiers have in BiGG, VMH, KEGG or MetaCyc, so a group may be only a fragment of its pathway.

- alpha GalNAc globoside [cytoplasm] <=> alpha GalNAc globoside [Golgi apparatus]. acgagbside hs intracellular transport, no gene assigned.
- alpha-GalNAc-(1->3)-[alpha-Fuc-(1->2)]-beta-Gal-(1->3)-alpha-GalNAc-(1->3)-[alpha-Fuc-(1->2)]-beta-Gal-(1->4)-beta-GlcNAc-(1->3)-beta-Gal-(1->4)-beta-Glc-(1->1')-Cer [Golgi apparatus] <=> alpha-GalNAc-(1->3)-[alpha-Fuc-(1->2)]-beta-Gal-(1->3)-alpha-GalNAc-(1->3)-[alpha-Fuc-(1->2)]-beta-Gal-(1->4)-beta-GlcNAc-(1->3)-beta-Gal-(1->4)-beta-Glc-(1->1')-Cer [cytoplasm]. blood group intracellular transport, no gene assigned.
- Type IIIAb [Golgi apparatus] <=> Type IIIAb [cytoplasm]. blood group intracellular transport, no gene assigned.
- N-acylsphingosine [cytoplasm] <=> N-acylsphingosine [Golgi apparatus]. ceramide transport protein, encoded by HGNC_2205.
- D-glucosyl-N-acylsphingosine [cytoplasm] <=> D-glucosyl-N-acylsphingosine [Golgi apparatus]. ceramide transport protein, encoded by HGNC_2205.
- choline phosphate(1-) [cytoplasm] <=> choline phosphate(1-) [Golgi apparatus]. choline phosphate intracellular transport, no gene assigned.
- choline [Golgi apparatus] <=> choline [cytoplasm]. choline intracellular transport, no gene assigned.
- CMP(2-) [Golgi apparatus] + CMP-N-acetyl-beta-neuraminate(2-) [cytoplasm] <=> CMP(2-) [cytoplasm] + CMP-N-acetyl-beta-neuraminate(2-) [Golgi apparatus]. CMP-Sia Golgi transport via CMP antiport, encoded by HGNC_11021.
- Digalactosylceramidesulfate [cytoplasm] <=> Digalactosylceramidesulfate [Golgi apparatus]. digalsgalside hs intracellular transport, no gene assigned.
- Digalactosylceramide [cytoplasm] <=> Digalactosylceramide [Golgi apparatus]. digalside hs intracellular transport, no gene assigned.
- F1alpha [Golgi apparatus] <=> F1alpha [lysosome]. F1alpha transport (from golgi to lysosome), no gene assigned.
- III3Fuc-nLc6Cer [Golgi apparatus] <=> III3Fuc-nLc6Cer [cytoplasm]. blood group intracellular transport, no gene assigned.
- Lea glycolipid [Golgi apparatus] <=> Lea glycolipid [cytoplasm]. blood group intracellular transport, no gene assigned.
- alpha-D-GalNAc-(1->3)-[alpha-L-Fuc-(1->2)]-beta-D-Gal-(1->3)-[alpha-L-Fuc-(1->4)]-beta-D-GlcNAc-(1->3)-beta-D-Gal-(1->4)-beta-D-Glc-(1->1')-Cer [Golgi apparatus] <=> alpha-D-GalNAc-(1->3)-[alpha-L-Fuc-(1->2)]-beta-D-Gal-(1->3)-[alpha-L-Fuc-(1->4)]-beta-D-GlcNAc-(1->3)-beta-D-Gal-(1->4)-beta-D-Glc-(1->1')-Cer [cytoplasm]. blood group intracellular transport, no gene assigned.
- alpha-Neu5Ac-(2->3)-beta-D-Gal (1->4)-[alpha-L-Fuc-(1->3)]-beta-D-GlcNAc-(1->3)-beta-D-Gal-(1->4)-beta-D-Glc-(1<->1')-Cer [Golgi apparatus] <=> alpha-Neu5Ac-(2->3)-beta-D-Gal (1->4)-[alpha-L-Fuc-(1->3)]-beta-D-GlcNAc-(1->3)-beta-D-Gal-(1->4)-beta-D-Glc-(1<->1')-Cer [cytoplasm]. blood group intracellular transport, no gene assigned.
- alpha-L-Fuc-(1->2)-beta-D-Gal-(1->4)-[alpha-L-Fuc-(1->3)]-beta-D-GlcNAc-(1->3)-beta-D-Gal-(1->4)-beta-D-Glc-(1->1')-Cer [Golgi apparatus] <=> alpha-L-Fuc-(1->2)-beta-D-Gal-(1->4)-[alpha-L-Fuc-(1->3)]-beta-D-GlcNAc-(1->3)-beta-D-Gal-(1->4)-beta-D-Glc-(1->1')-Cer [cytoplasm]. blood group intracellular transport, no gene assigned.
- V3Fuc,III3Fuc-nLc6Cer [Golgi apparatus] <=> V3Fuc,III3Fuc-nLc6Cer [cytoplasm]. blood group intracellular transport, no gene assigned.
- (Gal)4 (Glc)1 (GlcNAc)3 (LFuc)3 (Cer)1 [Golgi apparatus] <=> (Gal)4 (Glc)1 (GlcNAc)3 (LFuc)3 (Cer)1 [cytoplasm]. blood group intracellular transport, no gene assigned.
- (Gal)3 (Glc)1 (GlcNAc)2 (LFuc)3 (Cer)1 [Golgi apparatus] <=> (Gal)3 (Glc)1 (GlcNAc)2 (LFuc)3 (Cer)1 [cytoplasm]. blood group intracellular transport, no gene assigned.
- Leb glycolipid [Golgi apparatus] <=> Leb glycolipid [cytoplasm]. blood group intracellular transport, no gene assigned.
- Lacto-N-fucopentaosyl III ceramide [Golgi apparatus] <=> Lacto-N-fucopentaosyl III ceramide [cytoplasm]. blood group intracellular transport, no gene assigned.
- (Gal)3 (Glc)1 (GlcNAc)1 (LFuc)2 (Cer)1 [Golgi apparatus] <=> (Gal)3 (Glc)1 (GlcNAc)1 (LFuc)2 (Cer)1 [cytoplasm]. blood group intracellular transport, no gene assigned.
- fucosyl galactosylgloboside [cytoplasm] <=> fucosyl galactosylgloboside [Golgi apparatus]. fucgalgbside hs intracellular transport, no gene assigned.
- Gal-GlcNAc-Gal globoside [cytoplasm] <=> Gal-GlcNAc-Gal globoside [Golgi apparatus]. galacglcgalgbside hs intracellular transport, no gene assigned.
- (Gal)3 (Glc)1 (GlcNAc)1 (LFuc)1 (Cer)1 [Golgi apparatus] <=> (Gal)3 (Glc)1 (GlcNAc)1 (LFuc)1 (Cer)1 [cytoplasm]. blood group intracellular transport, no gene assigned.
- (Gal)4 (Glc)1 (GlcNAc)2 (LFuc)1 (Cer)1 [Golgi apparatus] <=> (Gal)4 (Glc)1 (GlcNAc)2 (LFuc)1 (Cer)1 [cytoplasm]. blood group intracellular transport, no gene assigned.
- alpha-D-Gal-(1->3)-beta-D-Gal-(1->4)-[alpha-L-Fuc-(1->3)]-beta-D-GlcNAc-(1->3)-[alpha-D-Gal-(1->3)-beta-D-Gal-(1->4)-[alpha-L-Fuc-(1->3)]-beta-D-GlcNAc-(1->6)]-beta-D-Gal-(1->4)-beta-D-GlcNAc-(1->3)-beta-D-Gal-(1->4)-beta-D-Glc-(1<->1')-Cer [Golgi apparatus] <=> alpha-D-Gal-(1->3)-beta-D-Gal-(1->4)-[alpha-L-Fuc-(1->3)]-beta-D-GlcNAc-(1->3)-[alpha-D-Gal-(1->3)-beta-D-Gal-(1->4)-[alpha-L-Fuc-(1->3)]-beta-D-GlcNAc-(1->6)]-beta-D-Gal-(1->4)-beta-D-GlcNAc-(1->3)-beta-D-Gal-(1->4)-beta-D-Glc-(1<->1')-Cer [cytoplasm]. blood group intracellular transport, no gene assigned.
- Gal-Gal-Gal-Gal-Gal-Glc-Cer [cytoplasm] <=> Gal-Gal-Gal-Gal-Gal-Glc-Cer [Golgi apparatus]. galgalgalthcrm hs intracellular transport, no gene assigned.
- beta-D-galactosyl-(1->4)-beta-D-glucosyl-(1<->1)-N-acylsphingosine [cytoplasm] <=> beta-D-galactosyl-(1->4)-beta-D-glucosyl-(1<->1)-N-acylsphingosine [Golgi apparatus]. galgluside hs intracellular transport, no gene assigned.
- N-acyl-beta-D-galactosylsphingosine [cytoplasm] <=> N-acyl-beta-D-galactosylsphingosine [Golgi apparatus]. galactocerebroside intracellular transport, no gene assigned.
- GDP(3-) [cytoplasm] <=> GDP(3-) [Golgi apparatus]. GDP intracellular transport, no gene assigned.
- D-glucopyranose [cytoplasm] <=> D-glucopyranose [Golgi apparatus]. glucose transport, Golgi apparatus, encoded by HGNC_11005.
- H2O [cytoplasm] <=> H2O [Golgi apparatus]. H2O transport, Golgi apparatus, no gene assigned.
- H+ [Golgi apparatus] <=> H+ [cytoplasm]. proton diffusion (Golgi), no gene assigned.
- D-mannose [Golgi apparatus] => D-mannose [cytoplasm]. mannose efflux from Golgi apparatus, no gene assigned.
- phosphatidate(2-) [cytoplasm] <=> phosphatidate(2-) [Golgi apparatus]. phosphatidate scramblase, no gene assigned.
- 3'-phosphonato-5'-adenylyl sulfate(4-) [cytoplasm] <=> 3'-phosphonato-5'-adenylyl sulfate(4-) [Golgi apparatus]. 3-Phosphoadenylyl sufate Golgi transport, encoded by HGNC_16872.
- adenosine 3',5'-bismonophosphate(4-) [Golgi apparatus] => adenosine 3',5'-bismonophosphate(4-) [cytoplasm]. adenosine 3,5-bisphosphate Golgi transport, no gene assigned.
- phosphatidylcholine [cytoplasm] <=> phosphatidylcholine [Golgi apparatus]. phosphatidylcholine scramblase, no gene assigned.
- phosphate [Golgi apparatus] => phosphate [cytoplasm]. phosphate transport, Golgi apparatus, no gene assigned.
- protein-linked serine or threonine residue (O-glycosylation site) [Golgi apparatus] <=> protein-linked serine or threonine residue (O-glycosylation site) [lysosome]. Ser/Thr transport (from golgi to lysosome), no gene assigned.
- sulfatide galactocerebroside [cytoplasm] <=> sulfatide galactocerebroside [Golgi apparatus]. sgalside hs intracellular transport, no gene assigned.
- sphingomyelin d18:1(1+) [cytoplasm] <=> sphingomyelin d18:1(1+) [Golgi apparatus]. sphingomyelin intracellular transport, no gene assigned.
- UDP-D-galactose(2-) [cytoplasm] + UMP(2-) [Golgi apparatus] <=> UDP-D-galactose(2-) [Golgi apparatus] + UMP(2-) [cytoplasm]. UDP-Gal Golgi transport via CMP antiport, encoded by HGNC_11022.
- UDP-N-acetyl-D-galactosamine(2-) [cytoplasm] + UMP(2-) [Golgi apparatus] <=> UDP-N-acetyl-D-galactosamine(2-) [Golgi apparatus] + UMP(2-) [cytoplasm]. UDP-GalNAc Golgi transport via CMP antiport, encoded by HGNC_11022.
- UDP-N-acetyl-alpha-D-glucosamine(2-) [cytoplasm] + UMP(2-) [Golgi apparatus] <=> UDP-N-acetyl-alpha-D-glucosamine(2-) [Golgi apparatus] + UMP(2-) [cytoplasm]. UDP-GlcNAc Golgi transport via CMP antiport, encoded by HGNC_20799.
- GDP-L-fucose(2-) [cytoplasm] + GMP(2-) [Golgi apparatus] <=> GDP-L-fucose(2-) [Golgi apparatus] + GMP(2-) [cytoplasm]. GDPFuc Golgi transport via CMP antiport, encoded by HGNC_20197.
- GMP(2-) [cytoplasm] <=> GMP(2-) [Golgi apparatus]. GMP transport (Golgi), no gene assigned.

Genes: HGNC_2205, HGNC_11021, HGNC_20197, HGNC_11005, HGNC_16872, HGNC_11022, HGNC_20799